One subsystem of AGORA2 Bacillus cereus HuA3 9, a genome-scale metabolic model of Bacillus cereus HuA3 9, version 2.01: 4 reactions and 4 genes.

reaction | equation | compartment | EC | gene rule | PMID
(R)-reticuline:NADP+ oxidoreductase | 1,2-Dehydroreticulinium + Nicotinamide adenine dinucleotide phosphate - reduced ⇌ Nicotinamide adenine dinucleotide phosphate + (R)-Reticuline | cytosol | - | IGA_RS12305 | -
S-Adenosyl-L-methionine:unsaturated-phospholipid methyltransferase | S-Adenosyl-L-methionine + Phospholipid olefinic fatty acid ⇌ S-Adenosyl-L-homocysteine + proton + Phospholipid methylene fatty acid | cytosol | - | IGA_RS03815 | -
S-Adenosyl-L-methionine: Avermectin B2a aglycone methyltransferase | Avermectin B2a aglycone + S-Adenosyl-L-methionine ⇌ S-Adenosyl-L-homocysteine + Avermectin A2a aglycone + proton | cytosol | - | WP_002064272.1 or IGA_RS05320 | -
S-adenosyl-L-homocysteine:Norgalanthamine N-methyltransferase | S-Adenosyl-L-methionine + Epinorgalanthamine ⇌ S-Adenosyl-L-homocysteine + Galanthamine + proton | cytosol | - | IGA_RS05320 or WP_002064272.1 | -

Genes: IGA_RS12305, IGA_RS03815, WP_002064272.1, IGA_RS05320

Subsystem: Isoquinoline alkaloid biosynthesis